Biosynthesis of cofactors - Klebsiella michiganensis RC10 (part 1 of 2)
KEGG pathway kmi01240
Organism: Klebsiella michiganensis RC10 (Prokaryotes > Bacteria > Enterobacteria > Klebsiella)
Genes are placed on KEGG's reference pathway by orthology. The organism may not use every step.
Class: Pathway map

## Heme biosynthesis, plants and bacteria, glutamate => heme (module M00121, complete in this genome)
Step 1: L-Glutamate => L-Glutamyl-tRNA(Glu). tRNA(Glu) + L-Glutamate + ATP <=> L-Glutamyl-tRNA(Glu) + Diphosphate + AMP (R05578, EC 6.1.1.17). Catalysed by glutamyl-tRNA synthetase: gltX (VW41_16185).
Step 2: L-Glutamyl-tRNA(Glu) => (S)-4-Amino-5-oxopentanoate. L-Glutamyl-tRNA(Glu) + NADPH + H+ <=> (S)-4-Amino-5-oxopentanoate + tRNA(Glu) + NADP+ (R04109, EC 1.2.1.70). Catalysed by glutamyl-tRNA reductase: hemA (VW41_12660).
Step 3: (S)-4-Amino-5-oxopentanoate => 5-Aminolevulinate. 5-Aminolevulinate <=> (S)-4-Amino-5-oxopentanoate (R02272, EC 5.4.3.8). Catalysed by glutamate-1-semialdehyde 2,1-aminomutase: VW41_03755.
Step 4: 5-Aminolevulinate => Porphobilinogen. 2 5-Aminolevulinate <=> Porphobilinogen + 2 H2O (R00036, EC 4.2.1.24). Catalysed by porphobilinogen synthase: VW41_17705.
Step 5: Porphobilinogen => Hydroxymethylbilane. 4 Porphobilinogen + H2O <=> Hydroxymethylbilane + 4 Ammonia (R00084, EC 2.5.1.61). Catalysed by hydroxymethylbilane synthase: hemC (VW41_17870).
Step 6: Hydroxymethylbilane => Uroporphyrinogen III. Hydroxymethylbilane <=> Uroporphyrinogen III + H2O (R03165, EC 4.2.1.75). Catalysed by uroporphyrinogen-III synthase: hemD (VW41_17875).
Step 7: Uroporphyrinogen III => Coproporphyrinogen III. Uroporphyrinogen III <=> Coproporphyrinogen III + 4 CO2 (R03197, EC 4.1.1.37). Catalysed by uroporphyrinogen decarboxylase: hemE (VW41_18120).
Step 8: Coproporphyrinogen III => Protoporphyrinogen IX. Coproporphyrinogen III + Oxygen <=> Protoporphyrinogen IX + 2 CO2 + 2 H2O (R03220, EC 1.3.3.3). Catalysed by coproporphyrinogen III oxidase: VW41_16325. Alternatively: Coproporphyrinogen III + 2 S-Adenosyl-L-methionine <=> Protoporphyrinogen IX + 2 CO2 + 2 L-Methionine + 2 5'-Deoxyadenosine (R06895, EC 1.3.98.3). Catalysed by oxygen-independent coproporphyrinogen III oxidase: VW41_00060, VW41_01590.
Step 9: Protoporphyrinogen IX => Protoporphyrin. Protoporphyrinogen IX + 3 Quinone <=> Protoporphyrin + 3 Hydroquinone (R09489, EC 1.3.5.3). Catalysed by menaquinone-dependent protoporphyrinogen oxidase: hemG (VW41_17660).
Step 10: Protoporphyrin => Heme. Protoporphyrin + Fe2+ <=> Heme + 2 H+ (R00310, EC 4.98.1.1). Catalysed by protoporphyrin/coproporphyrin ferrochelatase: VW41_16670.

## Pimeloyl-ACP biosynthesis, BioC-BioH pathway, malonyl-ACP => pimeloyl-ACP (module M00572, complete in this genome)
Step 1: Malonyl-[acyl-carrier protein] => Malonyl-[acp] methyl ester. S-Adenosyl-L-methionine + Malonyl-[acyl-carrier protein] <=> S-Adenosyl-L-homocysteine + Malonyl-[acp] methyl ester (R09543, EC 2.1.1.197). Catalysed by malonyl-CoA O-methyltransferase: VW41_06195.
Step 2: Malonyl-[acp] methyl ester => 3-Ketoglutaryl-[acp] methyl ester. Malonyl-[acp] methyl ester + Malonyl-[acyl-carrier protein] <=> 3-Ketoglutaryl-[acp] methyl ester + CO2 + Acyl-carrier protein (R10115, EC 2.3.1.179, 2.3.1.41). Catalysed by 3-oxoacyl-[acyl-carrier-protein] synthase I: VW41_06865; 3-oxoacyl-[acyl-carrier-protein] synthase II: VW41_08175, VW41_19520.
Step 3: 3-Ketoglutaryl-[acp] methyl ester => 3-Hydroxyglutaryl-[acp] methyl ester. 3-Ketoglutaryl-[acp] methyl ester + NADPH + H+ <=> 3-Hydroxyglutaryl-[acp] methyl ester + NADP+ (R10116, EC 1.1.1.100). Catalysed by 3-oxoacyl-[acyl-carrier protein] reductase: fabG (VW41_08165), VW41_11220.
Step 4: 3-Hydroxyglutaryl-[acp] methyl ester => Enoylglutaryl-[acp] methyl ester. 3-Hydroxyglutaryl-[acp] methyl ester <=> Enoylglutaryl-[acp] methyl ester + H2O (R10117, EC 4.2.1.59). Catalysed by 3-hydroxyacyl-[acyl-carrier-protein] dehydratase: VW41_03870.
Step 5: Enoylglutaryl-[acp] methyl ester => Glutaryl-[acp] methyl ester. Enoylglutaryl-[acp] methyl ester + NADPH + H+ <=> Glutaryl-[acp] methyl ester + NADP+ (R10118, EC 1.3.1.10). Catalysed by enoyl-[acyl-carrier protein] reductase I: VW41_12075.
Step 6: Glutaryl-[acp] methyl ester => 3-Ketopimeloyl-[acp] methyl ester. Glutaryl-[acp] methyl ester + Malonyl-[acyl-carrier protein] <=> 3-Ketopimeloyl-[acp] methyl ester + CO2 + Acyl-carrier protein (R10119, EC 2.3.1.179, 2.3.1.41). Catalysed by 3-oxoacyl-[acyl-carrier-protein] synthase I: VW41_06865; 3-oxoacyl-[acyl-carrier-protein] synthase II: VW41_08175, VW41_19520.
Step 7: 3-Ketopimeloyl-[acp] methyl ester => 3-Hydroxypimeloyl-[acp] methyl ester. 3-Ketopimeloyl-[acp] methyl ester + NADPH + H+ <=> 3-Hydroxypimeloyl-[acp] methyl ester + NADP+ (R10120, EC 1.1.1.100). Catalysed by 3-oxoacyl-[acyl-carrier protein] reductase: fabG, VW41_11220.
Step 8: 3-Hydroxypimeloyl-[acp] methyl ester => Enoylpimeloyl-[acp] methyl ester. 3-Hydroxypimeloyl-[acp] methyl ester <=> Enoylpimeloyl-[acp] methyl ester + H2O (R10121, EC 4.2.1.59). Catalysed by 3-hydroxyacyl-[acyl-carrier-protein] dehydratase: VW41_03870.
Step 9: Enoylpimeloyl-[acp] methyl ester => Pimeloyl-[acyl-carrier protein] methyl ester. Enoylpimeloyl-[acp] methyl ester + NADPH + H+ <=> Pimeloyl-[acyl-carrier protein] methyl ester + NADP+ (R10122, EC 1.3.1.10). Catalysed by enoyl-[acyl-carrier protein] reductase I: VW41_12075.
Step 10: Pimeloyl-[acyl-carrier protein] methyl ester => Pimeloyl-[acyl-carrier protein]. Pimeloyl-[acyl-carrier protein] methyl ester + H2O <=> Pimeloyl-[acyl-carrier protein] + Methanol (R09725, EC 3.1.1.85). Catalysed by pimeloyl-[acyl-carrier protein] methyl ester esterase: VW41_22110.

## Riboflavin biosynthesis, plants and bacteria, GTP => riboflavin/FMN/FAD (module M00125, complete in this genome)
Step 1: GTP => 2,5-Diamino-6-(5-phospho-D-ribosylamino)pyrimidin-4(3H)-one. GTP + 4 H2O <=> Formate + 2,5-Diamino-6-(5-phospho-D-ribosylamino)pyrimidin-4(3H)-one + 2 Orthophosphate (R00425, EC 3.5.4.25). Catalysed by GTP cyclohydrolase II: ribA (VW41_12165).
Step 2: 2,5-Diamino-6-(5-phospho-D-ribosylamino)pyrimidin-4(3H)-one => 5-Amino-6-(5'-phosphoribosylamino)uracil. 2,5-Diamino-6-(5-phospho-D-ribosylamino)pyrimidin-4(3H)-one + H2O <=> 5-Amino-6-(5'-phosphoribosylamino)uracil + Ammonia (R03459, EC 3.5.4.26). Catalysed by diaminohydroxyphosphoribosylaminopyrimidine deaminase / 5-amino-6-(5-phosphoribosylamino)uracil reductase: ribD (VW41_04755).
Step 3: 5-Amino-6-(5'-phosphoribosylamino)uracil => 5-Amino-6-(5'-phospho-D-ribitylamino)uracil. 5-Amino-6-(5'-phospho-D-ribitylamino)uracil + NADP+ <=> 5-Amino-6-(5'-phosphoribosylamino)uracil + NADPH + H+ (R03458, EC 1.1.1.193). Catalysed by diaminohydroxyphosphoribosylaminopyrimidine deaminase / 5-amino-6-(5-phosphoribosylamino)uracil reductase: ribD.
Step 4: 5-Amino-6-(5'-phospho-D-ribitylamino)uracil => 5-Amino-6-(1-D-ribitylamino)uracil. 5-Amino-6-(5'-phospho-D-ribitylamino)uracil + H2O <=> 5-Amino-6-(1-D-ribitylamino)uracil + Orthophosphate (R07280, EC 3.1.3.104). Catalysed by FMN hydrolase / 5-amino-6-(5-phospho-D-ribitylamino)uracil phosphatase: VW41_06880; FMN hydrolase / 5-amino-6-(5-phospho-D-ribitylamino)uracil phosphatase: VW41_17830.
Step 5: New starting compound: D-Ribulose 5-phosphate => L-3,4-Dihydroxybutan-2-one 4-phosphate. D-Ribulose 5-phosphate <=> L-3,4-Dihydroxybutan-2-one 4-phosphate + Formate (R07281, EC 4.1.99.12). Catalysed by 3,4-dihydroxy 2-butanone 4-phosphate synthase: ribB (VW41_20465).
Step 6: 5-Amino-6-(1-D-ribitylamino)uracil + L-3,4-Dihydroxybutan-2-one 4-phosphate => 6,7-Dimethyl-8-(D-ribityl)lumazine. 5-Amino-6-(1-D-ribitylamino)uracil + L-3,4-Dihydroxybutan-2-one 4-phosphate <=> 6,7-Dimethyl-8-(D-ribityl)lumazine + 2 H2O + Orthophosphate (R04457, EC 2.5.1.78). Catalysed by 6,7-dimethyl-8-ribityllumazine synthase: ribH (VW41_04760).
Step 7: 6,7-Dimethyl-8-(D-ribityl)lumazine => Riboflavin. 2 6,7-Dimethyl-8-(D-ribityl)lumazine <=> Riboflavin + 5-Amino-6-(1-D-ribitylamino)uracil (R00066, EC 2.5.1.9). Catalysed by riboflavin synthase: VW41_09230.
Step 8: Riboflavin => FMN. ATP + Riboflavin <=> ADP + FMN (R00549, EC 2.7.1.26). Catalysed by riboflavin kinase / FMN adenylyltransferase: VW41_03190.
Step 9: FMN => FAD. ATP + FMN <=> Diphosphate + FAD (R00161, EC 2.7.7.2). Catalysed by riboflavin kinase / FMN adenylyltransferase: VW41_03190.

## Menaquinone biosynthesis, chorismate (+ polyprenyl-PP) => menaquinol (module M00116, complete in this genome)
Step 1: Chorismate <=> Isochorismate (R01717, EC 5.4.4.2). Catalysed by menaquinone-specific isochorismate synthase: VW41_15540.
Step 2: Isochorismate => 2-Succinyl-5-enolpyruvyl-6-hydroxy-3-cyclohexene-1-carboxylate. Isochorismate + 2-Oxoglutarate <=> 2-Succinyl-5-enolpyruvyl-6-hydroxy-3-cyclohexene-1-carboxylate + CO2 (R08165, EC 2.2.1.9). Catalysed by 2-succinyl-5-enolpyruvyl-6-hydroxy-3-cyclohexene-1-carboxylate synthase: VW41_15535.
Step 3: 2-Succinyl-5-enolpyruvyl-6-hydroxy-3-cyclohexene-1-carboxylate => (1R,6R)-6-Hydroxy-2-succinylcyclohexa-2,4-diene-1-carboxylate. 2-Succinyl-5-enolpyruvyl-6-hydroxy-3-cyclohexene-1-carboxylate <=> (1R,6R)-6-Hydroxy-2-succinylcyclohexa-2,4-diene-1-carboxylate + Pyruvate (R08166, EC 4.2.99.20). Catalysed by 2-succinyl-6-hydroxy-2,4-cyclohexadiene-1-carboxylate synthase: VW41_15530.
Step 4: (1R,6R)-6-Hydroxy-2-succinylcyclohexa-2,4-diene-1-carboxylate => 2-Succinylbenzoate. 2-Succinylbenzoate + H2O <=> (1R,6R)-6-Hydroxy-2-succinylcyclohexa-2,4-diene-1-carboxylate (R04031, EC 4.2.1.113). Catalysed by o-succinylbenzoate synthase: VW41_15520.
Step 5: 2-Succinylbenzoate => 2-Succinylbenzoyl-CoA. ATP + 2-Succinylbenzoate + CoA <=> AMP + Diphosphate + 2-Succinylbenzoyl-CoA (R04030, EC 6.2.1.26). Catalysed by o-succinylbenzoate---CoA ligase: VW41_15515.
Step 6: 2-Succinylbenzoyl-CoA => 1,4-Dihydroxy-2-naphthoyl-CoA. 2-Succinylbenzoyl-CoA <=> 1,4-Dihydroxy-2-naphthoyl-CoA + H2O (R07263, EC 4.1.3.36). Catalysed by naphthoate synthase: VW41_15525.
Step 7: 1,4-Dihydroxy-2-naphthoyl-CoA => 1,4-Dihydroxy-2-naphthoate. 1,4-Dihydroxy-2-naphthoyl-CoA + H2O <=> 1,4-Dihydroxy-2-naphthoate + CoA (R07262, EC 3.1.2.28). Catalysed by 1,4-dihydroxy-2-naphthoyl-CoA hydrolase: VW41_09130.
Step 8: 1,4-Dihydroxy-2-naphthoate + all-trans-Polyprenyl diphosphate => Demethylmenaquinol. all-trans-Polyprenyl diphosphate + 1,4-Dihydroxy-2-naphthoate <=> Demethylmenaquinol + Diphosphate + CO2 (R10757, EC 2.5.1.74). Catalysed by 1,4-dihydroxy-2-naphthoate polyprenyltransferase: VW41_00430.
Step 9: Demethylmenaquinol => Menaquinol. Demethylmenaquinol + S-Adenosyl-L-methionine <=> Menaquinol + S-Adenosyl-L-homocysteine (R09736, EC 2.1.1.163). Catalysed by demethylmenaquinone methyltransferase / 2-methoxy-6-polyprenyl-1,4-benzoquinol methylase: ubiE (VW41_17740).

## Ubiquinone biosynthesis, prokaryotes, chorismate (+ polyprenyl-PP) => ubiquinol (module M00117, complete in this genome)
Step 1: Chorismate <=> 4-Hydroxybenzoate. 4-Hydroxybenzoate + Pyruvate <=> Chorismate (R01302, EC 4.1.3.40). Catalysed by chorismate lyase: ubiC (VW41_00720).
Step 2: 4-Hydroxybenzoate + all-trans-Polyprenyl diphosphate => 4-Hydroxy-3-polyprenylbenzoate. all-trans-Polyprenyl diphosphate + 4-Hydroxybenzoate <=> 4-Hydroxy-3-polyprenylbenzoate + Diphosphate (R05000, EC 2.5.1.39). Catalysed by 4-hydroxybenzoate polyprenyltransferase: ubiA (VW41_00725).
Step 3: 4-Hydroxy-3-polyprenylbenzoate => 2-Polyprenylphenol. 2-Polyprenylphenol + CO2 <=> 4-Hydroxy-3-polyprenylbenzoate (R04985, EC 4.1.1.98). Catalysed by 4-hydroxy-3-polyprenylbenzoate decarboxylase: VW41_17695; flavin prenyltransferase: VW41_15780.
Step 4: 2-Polyprenylphenol => 2-Polyprenyl-6-hydroxyphenol. 2-Polyprenylphenol + NADPH + H+ + Oxygen <=> 2-Polyprenyl-6-hydroxyphenol + NADP+ + H2O (R08768, EC 1.14.13.240). Catalysed by 2-polyprenylphenol 6-hydroxylase: VW41_19945.
Step 5: 2-Polyprenyl-6-hydroxyphenol => 2-Polyprenyl-6-methoxyphenol. 2-Polyprenyl-6-hydroxyphenol + S-Adenosyl-L-methionine <=> 2-Polyprenyl-6-methoxyphenol + S-Adenosyl-L-homocysteine (R08769, EC 2.1.1.222). Catalysed by 2-polyprenyl-6-hydroxyphenyl methylase / 3-demethylubiquinone-9 3-methyltransferase: VW41_15455.
Step 6: 2-Polyprenyl-6-methoxyphenol => 2-Methoxy-6-all-trans-polyprenyl-1,4-benzoquinol. 2-Polyprenyl-6-methoxyphenol + Oxygen <=> 2-Methoxy-6-all-trans-polyprenyl-1,4-benzoquinol + H2O (R12658, EC 1.14.13.-). Catalysed by 2-octaprenyl-6-methoxyphenol hydroxylase: VW41_19950.
Step 7: 2-Methoxy-6-all-trans-polyprenyl-1,4-benzoquinol => 5-Methoxy-2-methyl-3-(all-trans-polyprenyl)benzene-1,4-diol. S-Adenosyl-L-methionine + 2-Methoxy-6-all-trans-polyprenyl-1,4-benzoquinol <=> S-Adenosyl-L-homocysteine + 5-Methoxy-2-methyl-3-(all-trans-polyprenyl)benzene-1,4-diol (R09737, EC 2.1.1.201). Catalysed by demethylmenaquinone methyltransferase / 2-methoxy-6-polyprenyl-1,4-benzoquinol methylase: ubiE.
Step 8: 5-Methoxy-2-methyl-3-(all-trans-polyprenyl)benzene-1,4-diol => 3-Demethylubiquinol. 5-Methoxy-2-methyl-3-(all-trans-polyprenyl)benzene-1,4-diol + Reduced acceptor + Oxygen <=> 3-Demethylubiquinol + Acceptor + H2O (R12067, EC 1.14.99.60). Catalysed by 3-demethoxyubiquinol 3-hydroxylase: ubiF (VW41_05790).
Step 9: 3-Demethylubiquinol => Ubiquinol. S-Adenosyl-L-methionine + 3-Demethylubiquinol <=> S-Adenosyl-L-homocysteine + Ubiquinol (R12657, EC 2.1.1.64). Catalysed by 2-polyprenyl-6-hydroxyphenyl methylase / 3-demethylubiquinone-9 3-methyltransferase: VW41_15455.

## Tetrahydrofolate biosynthesis, GTP => THF (module M00126, complete in this genome)
Step 1: GTP => Formamidopyrimidine nucleoside triphosphate. GTP + H2O <=> Formamidopyrimidine nucleoside triphosphate (R00428, EC 3.5.4.16). Catalysed by GTP cyclohydrolase IA: folE (VW41_15175); GTP cyclohydrolase IB: VW41_07595.
Step 2: Formamidopyrimidine nucleoside triphosphate => 2,5-Diaminopyrimidine nucleoside triphosphate. Formamidopyrimidine nucleoside triphosphate + H2O <=> 2,5-Diaminopyrimidine nucleoside triphosphate + Formate (R05046, EC 3.5.4.16). Catalysed by GTP cyclohydrolase IA: folE; GTP cyclohydrolase IB: VW41_07595.
Step 3: 2,5-Diaminopyrimidine nucleoside triphosphate <=> 2,5-Diamino-6-(5'-triphosphoryl-3',4'-trihydroxy-2'-oxopentyl)-amino-4-oxopyrimidine (R05048, EC 3.5.4.16). Catalysed by GTP cyclohydrolase IA: folE; GTP cyclohydrolase IB: VW41_07595.
Step 4: 2,5-Diamino-6-(5'-triphosphoryl-3',4'-trihydroxy-2'-oxopentyl)-amino-4-oxopyrimidine => 7,8-Dihydroneopterin 3'-triphosphate. 7,8-Dihydroneopterin 3'-triphosphate + H2O <=> 2,5-Diamino-6-(5'-triphosphoryl-3',4'-trihydroxy-2'-oxopentyl)-amino-4-oxopyrimidine (R04639, EC 3.5.4.16). Catalysed by GTP cyclohydrolase IA: folE; GTP cyclohydrolase IB: VW41_07595.
Step 5: 7,8-Dihydroneopterin 3'-triphosphate => Dihydroneopterin phosphate. 7,8-Dihydroneopterin 3'-triphosphate + H2O <=> Dihydroneopterin phosphate + Diphosphate (R04638, EC 3.6.1.67). Catalysed by dihydroneopterin triphosphate diphosphatase: nudB (VW41_13335).
Step 6: Dihydroneopterin phosphate => 7,8-Dihydroneopterin. Reaction R04621. No gene is listed for this step.
Alternative to steps 5-6: 7,8-Dihydroneopterin 3'-triphosphate => 7,8-Dihydroneopterin. 7,8-Dihydroneopterin 3'-triphosphate + 3 H2O <=> 7,8-Dihydroneopterin + 3 Orthophosphate (R04620, EC 3.1.3.1). Catalysed by alkaline phosphatase: VW41_04580.
Step 7: 7,8-Dihydroneopterin => 6-(Hydroxymethyl)-7,8-dihydropterin. 7,8-Dihydroneopterin <=> Glycolaldehyde + 6-(Hydroxymethyl)-7,8-dihydropterin (R03504, EC 4.1.2.25). Catalysed by 7,8-dihydroneopterin aldolase/epimerase/oxygenase: folB (VW41_02795).
Step 8: 6-(Hydroxymethyl)-7,8-dihydropterin => 6-Hydroxymethyl-7,8-dihydropterin diphosphate. ATP + 6-(Hydroxymethyl)-7,8-dihydropterin <=> AMP + 6-Hydroxymethyl-7,8-dihydropterin diphosphate (R03503, EC 2.7.6.3). Catalysed by 2-amino-4-hydroxy-6-hydroxymethyldihydropteridine diphosphokinase: VW41_03695.
Step 9: From the product of step 7: 6-(Hydroxymethyl)-7,8-dihydropterin => Dihydropteroate. 6-(Hydroxymethyl)-7,8-dihydropterin + 4-Aminobenzoate <=> Dihydropteroate + H2O (R03066, EC 2.5.1.15). Catalysed by dihydropteroate synthase: folP (VW41_21095).
Step 10: From the product of step 8: 6-Hydroxymethyl-7,8-dihydropterin diphosphate => Dihydropteroate. 6-Hydroxymethyl-7,8-dihydropterin diphosphate + 4-Aminobenzoate <=> Diphosphate + Dihydropteroate (R03067, EC 2.5.1.15). Catalysed by dihydropteroate synthase: folP.
Step 11: Dihydropteroate => Dihydrofolate. ATP + Dihydropteroate + L-Glutamate <=> ADP + Orthophosphate + Dihydrofolate (R02237, EC 6.3.2.12, 6.3.2.17). Catalysed by dihydrofolate synthase / folylpolyglutamate synthase: VW41_06380, VW41_15800.
Step 12: Dihydrofolate <=> Tetrahydrofolate. Tetrahydrofolate + NAD+ <=> Dihydrofolate + NADH + H+ (R00936, EC 1.5.1.3). Catalysed by dihydrofolate reductase: folA (VW41_03320). Alternatively: Tetrahydrofolate + NADP+ <=> Dihydrofolate + NADPH + H+ (R00939, EC 1.5.1.3). Catalysed by dihydrofolate reductase: folA.

## Thiamine biosynthesis, prokaryotes, AIR (+ DXP/tyrosine) => TMP/TPP (module M00127, complete in this genome)
Step 1: Sulfur-carrier protein => Adenylyl-[sulfur-carrier protein]. Sulfur-carrier protein + ATP <=> Adenylyl-[sulfur-carrier protein] + Diphosphate (R07459, EC 2.7.7.73). Catalysed by sulfur carrier protein ThiS adenylyltransferase: VW41_18145.
Step 2: Adenylyl-[sulfur-carrier protein] => Thiocarboxy-[sulfur-carrier protein]. [Enzyme]-S-sulfanylcysteine + Adenylyl-[sulfur-carrier protein] + Reduced acceptor <=> AMP + Thiocarboxy-[sulfur-carrier protein] + [Enzyme]-cysteine + Acceptor (R07461, EC 2.8.1.4). Catalysed by tRNA uracil 4-sulfurtransferase: VW41_04795.
Step 3: New starting compound: L-Tyrosine => Iminoglycine. L-Tyrosine + S-Adenosyl-L-methionine + Reduced acceptor <=> Iminoglycine + 4-Cresol + 5'-Deoxyadenosine + L-Methionine + Acceptor (R10246, EC 4.1.99.19). Catalysed by 2-iminoacetate synthase: thiH (VW41_18160).
Step 4: 1-Deoxy-D-xylulose 5-phosphate + Iminoglycine + Thiocarboxy-[sulfur-carrier protein] => 2-[(2R,5Z)-2-Carboxy-4-methylthiazol-5(2H)-ylidene]ethyl phosphate. 1-Deoxy-D-xylulose 5-phosphate + Iminoglycine + Thiocarboxy-[sulfur-carrier protein] <=> 2-[(2R,5Z)-2-Carboxy-4-methylthiazol-5(2H)-ylidene]ethyl phosphate + Sulfur-carrier protein + 2 H2O (R10247, EC 2.8.1.10). Catalysed by thiazole synthase: VW41_18155.
Step 5: 2-[(2R,5Z)-2-Carboxy-4-methylthiazol-5(2H)-ylidene]ethyl phosphate => 2-(2-Carboxy-4-methylthiazol-5-yl)ethyl phosphate. Reaction R09977. No gene is listed for this step.
Step 6: New starting compound: Aminoimidazole ribotide => 4-Amino-2-methyl-5-(phosphooxymethyl)pyrimidine. Aminoimidazole ribotide + S-Adenosyl-L-methionine <=> 4-Amino-2-methyl-5-(phosphooxymethyl)pyrimidine + 5'-Deoxyadenosine + L-Methionine + Formate + CO (R03472, EC 4.1.99.17). Catalysed by phosphomethylpyrimidine synthase: VW41_18135.
Step 7: 4-Amino-2-methyl-5-(phosphooxymethyl)pyrimidine => 4-Amino-5-hydroxymethyl-2-methylpyrimidine diphosphate. ATP + 4-Amino-2-methyl-5-(phosphooxymethyl)pyrimidine <=> ADP + 4-Amino-5-hydroxymethyl-2-methylpyrimidine diphosphate (R04509, EC 2.7.4.7). Catalysed by hydroxymethylpyrimidine/phosphomethylpyrimidine kinase: VW41_14890.
Step 8: 4-Amino-5-hydroxymethyl-2-methylpyrimidine diphosphate + 2-(2-Carboxy-4-methylthiazol-5-yl)ethyl phosphate => Thiamin monophosphate. 4-Amino-5-hydroxymethyl-2-methylpyrimidine diphosphate + 2-(2-Carboxy-4-methylthiazol-5-yl)ethyl phosphate <=> Thiamin monophosphate + Diphosphate + CO2 (R10712, EC 2.5.1.3). Catalysed by thiamine-phosphate pyrophosphorylase: VW41_18140.
Step 9: Thiamin monophosphate => Thiamin diphosphate. ATP + Thiamin monophosphate <=> ADP + Thiamin diphosphate (R00617, EC 2.7.4.16). Catalysed by thiamine-monophosphate kinase: VW41_04770.

## Siroheme biosynthesis, glutamyl-tRNA => siroheme (module M00846, complete in this genome)
Step 1: L-Glutamyl-tRNA(Glu) => (S)-4-Amino-5-oxopentanoate. Reaction R04109 (hemA), as in step 2 of module M00121.
Step 2: (S)-4-Amino-5-oxopentanoate => 5-Aminolevulinate. Reaction R02272 (VW41_03755), as in step 3 of module M00121.
Step 3: 5-Aminolevulinate => Porphobilinogen. Reaction R00036 (VW41_17705), as in step 4 of module M00121.
Step 4: Porphobilinogen => Hydroxymethylbilane. Reaction R00084 (hemC), as in step 5 of module M00121.
Step 5: Hydroxymethylbilane => Uroporphyrinogen III. Reaction R03165 (hemD), as in step 6 of module M00121.
Step 6: Uroporphyrinogen III => Precorrin 2. 2 S-Adenosyl-L-methionine + Uroporphyrinogen III <=> 2 S-Adenosyl-L-homocysteine + Precorrin 2 (R03194, EC 2.1.1.107). Catalysed by uroporphyrin-III C-methyltransferase / precorrin-2 dehydrogenase / sirohydrochlorin ferrochelatase: cysG (VW41_21930); uroporphyrin-III C-methyltransferase: VW41_17880.
Step 7: Precorrin 2 => Sirohydrochlorin. Precorrin 2 + NAD+ <=> Sirohydrochlorin + NADH + H+ (R03947, EC 1.3.1.76). Catalysed by uroporphyrin-III C-methyltransferase / precorrin-2 dehydrogenase / sirohydrochlorin ferrochelatase: cysG.
Step 8: Sirohydrochlorin => Siroheme. Siroheme + 2 H+ <=> Fe2+ + Sirohydrochlorin (R02864, EC 4.99.1.4). Catalysed by uroporphyrin-III C-methyltransferase / precorrin-2 dehydrogenase / sirohydrochlorin ferrochelatase: cysG.

## Ubiquinone biosynthesis, O2-independent, prokaryotes, chorismate (+ polyprenyl-PP) => ubiquinol (module M00989, complete in this genome)
Step 1: Chorismate <=> 4-Hydroxybenzoate. Reaction R01302 (ubiC), as in step 1 of module M00117.
Step 2: 4-Hydroxybenzoate + all-trans-Polyprenyl diphosphate => 4-Hydroxy-3-polyprenylbenzoate. Reaction R05000 (ubiA), as in step 2 of module M00117.
Step 3: 4-Hydroxy-3-polyprenylbenzoate => 2-Polyprenylphenol. Reaction R04985 (VW41_17695, VW41_15780), as in step 3 of module M00117.
Step 4: 2-Polyprenylphenol => 2-Polyprenyl-6-hydroxyphenol. 2-Polyprenylphenol + Prephenate + Acceptor <=> 2-Polyprenyl-6-hydroxyphenol + Phenylpyruvate + CO2 + Reduced acceptor (R13439, EC 1.97.1.15). Catalysed by 2-(all-trans-polyprenyl)phenol 6-hydroxylase (prephenate) UbiU: VW41_21010; 2-(all-trans-polyprenyl)phenol 6-hydroxylase (prephenate) UbiV: VW41_21015.
Step 5: 2-Polyprenyl-6-hydroxyphenol => 2-Polyprenyl-6-methoxyphenol. Reaction R08769 (VW41_15455), as in step 5 of module M00117.
Step 6: 2-Polyprenyl-6-methoxyphenol => 2-Methoxy-6-all-trans-polyprenyl-1,4-benzoquinol. 2-Polyprenyl-6-methoxyphenol + Prephenate + Acceptor <=> 2-Methoxy-6-all-trans-polyprenyl-1,4-benzoquinol + Phenylpyruvate + CO2 + Reduced acceptor (R13440, EC 1.97.1.15). Catalysed by 2-(all-trans-polyprenyl)phenol 6-hydroxylase (prephenate) UbiU: VW41_21010; 2-(all-trans-polyprenyl)phenol 6-hydroxylase (prephenate) UbiV: VW41_21015.
Step 7: 2-Methoxy-6-all-trans-polyprenyl-1,4-benzoquinol => 5-Methoxy-2-methyl-3-(all-trans-polyprenyl)benzene-1,4-diol. Reaction R09737 (ubiE), as in step 7 of module M00117.
